Pathway: Lysine biosynthesis - Chlamydia trachomatis L2b/CV204
KEGG pathway ctrv00300
Organism: Chlamydia trachomatis L2b/CV204 (Prokaryotes > Bacteria > Chlamydiota > Chlamydia)
Derived from the reference map by orthology, which does not show that the pathway is active here.
Class: Metabolism > Amino acid metabolism

Lysine biosynthesis, DAP aminotransferase pathway, aspartate => lysine (module M00527, partly present):
(1) L-Aspartate => 4-Phospho-L-aspartate. ATP + L-Aspartate <=> ADP + 4-Phospho-L-aspartate (R00480, EC 2.7.2.4). Catalysed by aspartate kinase: L2BCV204_00375.
(2) 4-Phospho-L-aspartate => L-Aspartate 4-semialdehyde. L-Aspartate 4-semialdehyde + Orthophosphate + NADP+ <=> 4-Phospho-L-aspartate + NADPH + H+ (R02291, EC 1.2.1.11). Catalysed by aspartate-semialdehyde dehydrogenase: L2BCV204_00376.
(3) L-Aspartate 4-semialdehyde => (2S,4S)-4-Hydroxy-2,3,4,5-tetrahydrodipicolinate. L-Aspartate 4-semialdehyde + Pyruvate <=> (2S,4S)-4-Hydroxy-2,3,4,5-tetrahydrodipicolinate + H2O (R10147, EC 4.3.3.7). Catalysed by 4-hydroxy-tetrahydrodipicolinate synthase: L2BCV204_00374.
(4) (2S,4S)-4-Hydroxy-2,3,4,5-tetrahydrodipicolinate => 2,3,4,5-Tetrahydrodipicolinate. 2,3,4,5-Tetrahydrodipicolinate + NAD+ + H2O <=> (2S,4S)-4-Hydroxy-2,3,4,5-tetrahydrodipicolinate + NADH + H+ (R04198, EC 1.17.1.8). Catalysed by 4-hydroxy-tetrahydrodipicolinate reductase: L2BCV204_00377. Alternatively: 2,3,4,5-Tetrahydrodipicolinate + NADP+ + H2O <=> (2S,4S)-4-Hydroxy-2,3,4,5-tetrahydrodipicolinate + NADPH + H+ (R04199, EC 1.17.1.8). Catalysed by 4-hydroxy-tetrahydrodipicolinate reductase: L2BCV204_00377.
(5) 2,3,4,5-Tetrahydrodipicolinate <=> LL-2,6-Diaminoheptanedioate. LL-2,6-Diaminoheptanedioate + 2-Oxoglutarate <=> 2,3,4,5-Tetrahydrodipicolinate + L-Glutamate + H2O (R07613, EC 2.6.1.83). Catalysed by LL-diaminopimelate aminotransferase: L2BCV204_00404.
(6) LL-2,6-Diaminoheptanedioate <=> meso-2,6-Diaminoheptanedioate (R02735, EC 5.1.1.7). Catalysed by diaminopimelate epimerase: L2BCV204_00448.
(7) meso-2,6-Diaminoheptanedioate => L-Lysine. Reaction R00451. No gene is listed for this step.

Further reactions:
meso-2,6-Diaminoheptanedioate => UDP-N-acetylmuramoyl-L-alanyl-gamma-D-glutamyl-meso-2,6-diaminopimelate. ATP + UDP-N-acetylmuramoyl-L-alanyl-D-glutamate + meso-2,6-Diaminoheptanedioate <=> ADP + Orthophosphate + UDP-N-acetylmuramoyl-L-alanyl-gamma-D-glutamyl-meso-2,6-diaminopimelate (R02788, EC 6.3.2.13). Catalysed by UDP-N-acetylmuramoyl-L-alanyl-D-glutamate--2,6-diaminopimelate ligase: L2BCV204_00274.
UDP-N-acetylmuramoyl-L-alanyl-gamma-D-glutamyl-meso-2,6-diaminopimelate => UDP-N-acetylmuramoyl-L-alanyl-D-glutamyl-6-carboxy-L-lysyl-D-alanyl-D-alanine. ATP + UDP-N-acetylmuramoyl-L-alanyl-gamma-D-glutamyl-meso-2,6-diaminopimelate + D-Alanyl-D-alanine <=> ADP + Orthophosphate + UDP-N-acetylmuramoyl-L-alanyl-D-glutamyl-6-carboxy-L-lysyl-D-alanyl-D-alanine (R04617, EC 6.3.2.10). Catalysed by UDP-N-acetylmuramoyl-tripeptide--D-alanyl-D-alanine ligase: L2BCV204_00804.
